Biotin metabolism in Staphylococcus aureus M0375
Subsystem of AGORA2 Staphylococcus aureus M0375, a genome-scale metabolic model of Staphylococcus aureus M0375, version 2.01. It holds 4 reactions and 5 genes.

1. 8-amino-7-oxononanoate synthase, EC 2.3.1.47
   L-alanine + H+ + Pimeloyl-CoA <-> 8-Amino-7-oxononanoate + CO2 + CoA  (cytosol)
   MetaNetX MNXR733

2. adenosylmethionine-8-amino-7-oxononanoate transaminase, EC 2.6.1.62
   8-Amino-7-oxononanoate + S-Adenosyl-L-methionine <-> S-Adenosyl-4-methylthio-2-oxobutanoate + 7,8-Diaminononanoate  (cytosol)
   Genes: 1158528.3.261.peg
   MetaNetX MNXR700

3. biotin-carboxyl-carrier-protein:carbon-dioxide ligase (ADP-forming)
   Holocarboxylase (biotin covalent bound to Lys residue of apoC) + ATP + Bicarbonate -> ADP + Carboxybiotin-carboxyl-carrier protein + H+ + phosphate  (cytosol)
   Genes: UI5_RS15620 and UI5_RS14990 and unknown gene and UI5_RS15615

4. Biotin synthase, EC 2.8.1.6
   S-Adenosyl-L-methionine + Dethiobiotin + Sulfur -> Biotin + 5-Deoxyadenosine + H+ + L-methionine  (cytosol)
   Genes: 1158528.3.260.peg
   MetaNetX MNXR81823

Genes: 1158528.3.261.peg, UI5_RS15620, UI5_RS14990, UI5_RS15615, 1158528.3.260.peg